One subsystem of MAG1 (Sahak212/metabolic_models), a genome-scale metabolic model of an organism or community that the file does not name: 19 reactions and 2 genes.

1. (3R)-3-Hydroxypalmitoyl-[acyl-carrier-protein]:NADP+ oxidoreductase, EC 1.1.1.100
   NADP + R-3-hydroxypalmitoyl-acyl-carrierprotein- ⇌ H+ + NADPH + 3-oxohexadecanoyl-acp  (cytosol)
   Genes: gnl_Prokka_MAG1_2_2258294_2257569
   KEGG R04543; MetaNetX MNXR94946

2. (3R)-3-Hydroxyhexanoyl-[acyl-carrier-protein]:NADP+ oxidoreductase, EC 1.1.1.100
   NADP + D-3-Hydroxyhexanoyl-[acp] ⇌ H+ + NADPH + 3-Oxohexanoyl-[acp]  (cytosol)
   Genes: gnl_Prokka_MAG1_2_2258294_2257569
   KEGG R04953; MetaNetX MNXR94952

3. (3R)-3-Hydroxybutanoyl-[acyl-carrier protein]:NADP+ oxidoreductase, EC 1.1.1.100
   NADP + (R)-3-Hydroxybutanoyl-[acyl-carrier protein] ⇌ H+ + NADPH + Acetoacetyl-ACP  (cytosol)
   Genes: gnl_Prokka_MAG1_2_2258294_2257569
   KEGG R04533; MetaNetX MNXR94951

4. (3R)-3-Hydroxydodecanoyl-[acyl-carrier-protein]:NADP+ oxidoreductase, EC 1.1.1.100
   NADP + D-3-Hydroxydodecanoyl-[acp] ⇌ H+ + NADPH + 3-oxododecanoyl-acp  (cytosol)
   Genes: gnl_Prokka_MAG1_2_2258294_2257569
   KEGG R04964; MetaNetX MNXR94942

5. (3R)-3-Hydroxyoctanoyl-[acyl-carrier-protein]:NADP+ oxidoreductase, EC 1.1.1.100
   NADP + (R)-3-Hydroxyoctanoyl-[acyl-carrier protein] ⇌ H+ + NADPH + 3-oxooctanoyl-acp  (cytosol)
   Genes: gnl_Prokka_MAG1_2_2258294_2257569
   KEGG R04536; MetaNetX MNXR94953

6. (3R)-3-Hydroxytetradecanoyl-[acyl-carrier-protein]:NADP+ oxidoreductase, EC 1.1.1.100
   NADP + HMA ⇌ H+ + NADPH + 3-oxotetradecanoyl-acp  (cytosol)
   Genes: gnl_Prokka_MAG1_2_2258294_2257569
   KEGG R04566; MetaNetX MNXR94944

7. Octanoyl-[acyl-carrier protein]:malonyl-[acyl-carrier-protein] C-acyltransferase (decarboxylating), EC 2.3.1.180
   H+ + Octanoyl-ACP + Malonyl-acyl-carrierprotein- → CO2 + 3-oxodecanoyl-acp + ACP  (cytosol)
   Genes: gnl_Prokka_MAG1_2_892733_891693
   KEGG R04960; MetaNetX MNXR109251

8. (3R)-3-Hydroxydecanoyl-[acyl-carrier-protein]:NADP+ oxidoreductase, EC 1.1.1.100
   H+ + NADPH + 3-oxodecanoyl-acp → NADP + (R)-3-Hydroxydecanoyl-[acyl-carrier protein]  (cytosol)
   Genes: gnl_Prokka_MAG1_2_2258294_2257569
   KEGG R04534; MetaNetX MNXR94941

9. Tetradecanoyl-[acyl-carrier protein]:malonyl-[acyl-carrier-protein] C-acyltransferase (decarboxylating), EC 2.3.1.180
   H+ + Malonyl-acyl-carrierprotein- + Myristoyl-ACP → CO2 + 3-oxohexadecanoyl-acp + ACP  (cytosol)
   Genes: gnl_Prokka_MAG1_2_892733_891693
   KEGG R04968; MetaNetX MNXR109257

10. dodecanoyl-[acyl-carrier-protein]:malonyl-[acyl-carrier-protein] C-acyltransferase (decarboxylating), EC 2.3.1.180
   H+ + Malonyl-acyl-carrierprotein- + Dodecanoyl-ACP → CO2 + 3-oxotetradecanoyl-acp + ACP  (cytosol)
   Genes: gnl_Prokka_MAG1_2_892733_891693
   KEGG R04726; MetaNetX MNXR109082

11. butyryl-[acyl-carrier protein]:malonyl-[acyl-carrier-protein] C-acyltransferase (decarboxylating), EC 2.3.1.180
   H+ + Malonyl-acyl-carrierprotein- + Butyryl-ACP → CO2 + 3-Oxohexanoyl-[acp] + ACP  (cytosol)
   Genes: gnl_Prokka_MAG1_2_892733_891693
   KEGG R04952; MetaNetX MNXR109245

12. Acyl-[acyl-carrier-protein]:malonyl-[acyl-carrier-protein] C-acyltransferase (decarboxylating), EC 2.3.1.180
   H+ + Malonyl-acyl-carrierprotein- + Acetyl-ACP → CO2 + Acetoacetyl-ACP + ACP  (cytosol)
   Genes: gnl_Prokka_MAG1_2_892733_891693
   KEGG R04355; MetaNetX MNXR100912

13. Decanoyl-[acyl-carrier protein]:malonyl-[acyl-carrier-protein] C-acyltransferase (decarboxylating), EC 2.3.1.180
   H+ + Malonyl-acyl-carrierprotein- + Decanoyl-ACP → CO2 + 3-oxododecanoyl-acp + ACP  (cytosol)
   Genes: gnl_Prokka_MAG1_2_892733_891693
   KEGG R04963; MetaNetX MNXR109254

14. hexanoyl-[acyl-carrier protein]:malonyl-[acyl-carrier-protein] C-acyltransferase (decarboxylating), EC 2.3.1.180
   H+ + Malonyl-acyl-carrierprotein- + Hexanoyl-ACP → CO2 + 3-oxooctanoyl-acp + ACP  (cytosol)
   Genes: gnl_Prokka_MAG1_2_892733_891693
   KEGG R04957; MetaNetX MNXR109248

15. 3-oxoacyl-[acyl-carrier-protein] reductase (n-C12:1), EC 1.1.1.100
   H+ + NADPH + 3-oxo-cis-dodec-5-enoyl-[acyl-carrier protein] ⇌ NADP + (R)-3-hydroxy-cis-dodec-5-enoyl-[acyl-carrier protein]  (cytosol)
   Genes: gnl_Prokka_MAG1_2_2258294_2257569

16. 3-oxoacyl-[acyl-carrier-protein] reductase (n-C14:1), EC 1.1.1.100
   H+ + NADPH + 3-oxo-cis-myristol-7-eoyl-[acyl-carrier protein] ⇌ NADP + (R)-3-hydroxy-cis-myristol-7-eoyl-[acyl-carrier protein]  (cytosol)
   Genes: gnl_Prokka_MAG1_2_2258294_2257569

17. 3-oxoacyl-[acyl-carrier-protein] reductase (n-C16:1), EC 1.1.1.100
   H+ + NADPH + 3-oxo-cis-palm-9-eoyl-[acyl-carrier protein] ⇌ NADP + (R)-3-hydroxy-cis-palm-9-eoyl-[acyl-carrier protein]  (cytosol)
   Genes: gnl_Prokka_MAG1_2_2258294_2257569

18. 3-oxoacyl-[acyl-carrier-protein] reductase (n-C18:0), EC 1.1.1.100
   H+ + NADPH + 3-Oxooctadecanoyl-[acyl-carrier protein] ⇌ NADP + R-3-Hydroxyoctadecanoyl-acyl-carrierprotein-  (cytosol)
   Genes: gnl_Prokka_MAG1_2_2258294_2257569

19. 3-oxoacyl-[acyl-carrier-protein] reductase (n-C18:1), EC 1.1.1.100
   H+ + NADPH + 3-oxo-cis-vacc-11-enoyl-[acyl-carrier protein] ⇌ NADP + (R)-3-hydroxy-cis-vacc-11-enoyl-[acyl-carrier protein]  (cytosol)
   Genes: gnl_Prokka_MAG1_2_2258294_2257569

Genes: gnl_Prokka_MAG1_2_2258294_2257569, gnl_Prokka_MAG1_2_892733_891693

Subsystem: tetradecanoate biosynthesis (mitochondria)